v1 (niazchebuet/mazie_CH): genome-scale metabolic model of Zea mays
File izma6518_L.xml in the GitHub repository niazchebuet/mazie_CH.

The model has 8517 reactions, 9131 metabolites and 5436 genes. Metabolites by compartment:  Mesophyll cytosol 2024,  Bundle sheath cytosol 1716,  Mesophyll plastid 1535,  Bundle sheath plastid 1288,  Mesophyll mitochondria 704,  Bundle Sheath Peroxisome 688,  Bundle sheath mitochondria 682,  Leaf 157,  Mesophyll plasma membrane 106,  Bundle sheath plasma membrane 65,  Bundle sheath extracellular 46,  Mesophyll extracellular 46,  Mesophyll vacuole 25,  Bundle sheath vacuole 21,  Bundle sheath thylakoid 9,  Mesophyll thylakoid 9,  Bundle sheath inner mitochondrial matrix 5,  Mesophyll inner mitochondrial matrix 5.
The model file names no subsystems; reactions are grouped by the subsystem or pathway that their identifiers have in BiGG, VMH, KEGG or MetaCyc, so a group may be only a fragment of its pathway.

Subsystems (reactions, genes):
- Reactions with no subsystem: 2256, 3193
- Transport: 1412, 258
- Purine metabolism: 298, 413
- Pyrimidine metabolism: 178, 83
- Cysteine and methionine metabolism: 137, 88
- Phenylpropanoid biosynthesis: 126, 106
- Glycerophospholipid metabolism: 116, 56
- Glycine, serine and threonine metabolism: 106, 148
- Steroid biosynthesis: 106, 18
- Arginine and proline metabolism: 105, 64
- Brassinosteroid biosynthesis: 105, 7
- Tryptophan metabolism: 102, 81
- Fatty acid biosynthesis: 102, 59
- Ubiquinone and other terpenoid-quinone biosynthesis: 89, 68
- Carotenoid biosynthesis: 83, 61
- Naphthalene degradation: 83, 12
- Porphyrin and chlorophyll metabolism: 81, 64
- Exchange and demand reactions: 78, 0
- Biosynthesis of unsaturated fatty acids: 76, 16
- Fatty acid elongation: 71, 31
- Glycolysis / Gluconeogenesis: 70, 148
- Phenylalanine metabolism: 68, 120
- Valine, leucine and isoleucine degradation: 68, 45
- Ascorbate and aldarate metabolism: 63, 52
- Pyruvate metabolism: 63, 35
- Starch and sucrose metabolism: 62, 96
- Flavonoid biosynthesis: 60, 69
- Chlorocyclohexane and chlorobenzene degradation: 60, 6
- Nicotinate and nicotinamide metabolism: 59, 117
- Tyrosine metabolism: 58, 82
- One carbon pool by folate: 57, 14
- Alanine, aspartate and glutamate metabolism: 56, 58
- Galactose metabolism: 56, 22
- Pentose and glucuronate interconversions: 55, 114
- Fructose and mannose metabolism: 55, 41
- Aminoacyl-tRNA biosynthesis: 54, 49
- Pentose phosphate pathway: 53, 31
- Terpenoid backbone biosynthesis: 53, 53
- Limonene and pinene degradation: 53, 36
- Phenylalanine, tyrosine and tryptophan biosynthesis: 50, 49
- Glycerolipid metabolism: 49, 53
- Inositol phosphate metabolism: 47, 45
- Ether lipid metabolism: 47, 12
- beta-Alanine metabolism: 44, 29
- Histidine metabolism: 43, 22
- Sphingolipid metabolism: 43, 36
- alpha-Linolenic acid metabolism: 43, 40
- Citrate cycle (TCA cycle): 42, 55
- Diterpenoid biosynthesis: 42, 29
- Folate biosynthesis: 40, 23
- Aminobenzoate degradation: 40, 32
- Monoterpenoid biosynthesis: 36, 8
- Glyoxylate and dicarboxylate metabolism: 34, 49
- Lysine degradation: 34, 24
- Zeatin biosynthesis: 33, 164
- Primary bile acid biosynthesis: 33, 5
- Glutathione metabolism: 31, 88
- Propanoate metabolism: 31, 7
- Amino sugar and nucleotide sugar metabolism: 29, 23
- Valine, leucine and isoleucine biosynthesis: 29, 27
- Anthocyanin biosynthesis: 29, 11
- Nitrogen metabolism: 28, 28
- Fatty Acid Degradation: 26, 12
- Metabolism of xenobiotics by cytochrome P450: 26, 10
- Thiamine metabolism: 24, 54
- Biotin metabolism: 24, 17
- Isoflavonoid biosynthesis: 24, 3
- Geraniol degradation: 23, 9
- Caffeine metabolism: 22, 3
- Benzoate degradation: 21, 5
- Lysine biosynthesis: 20, 6
- Lipopolysaccharide biosynthesis: 20, 9
- Methane metabolism: 19, 21
- Sulfur metabolism: 19, 13
- Fluorobenzoate degradation: 19, 4
- Pantothenate and CoA biosynthesis: 18, 18
- Tropane, piperidine and pyridine alkaloid biosynthesis: 18, 13
- Arachidonic acid metabolism: 17, 7
- Flavone and flavonol biosynthesis: 17, 89
- Steroid hormone biosynthesis: 17, 9
- Selenocompound metabolism: 17, 7
- Polycyclic aromatic hydrocarbon degradation: 16, 29
- Carbon fixation in photosynthetic organisms: 14, 8
- Chloroalkane and chloroalkene degradation: 14, 2
- Lipoic acid metabolism: 14, 3
- Riboflavin metabolism: 12, 21
- Butanoate metabolism: 12, 1
- Styrene degradation: 12, 12
- Streptomycin biosynthesis: 11, 44
- Phosphonate and phosphinate metabolism: 10, 2
- Caprolactam degradation: 10, 2
- Sesquiterpenoid and triterpenoid biosynthesis: 10, 9
- Taurine and hypotaurine metabolism: 9, 18
- Peptidoglycan biosynthesis: 9, 7
- DDT degradation: 9, 7
- Vitamin B6 metabolism: 8, 11
- Cyanoamino acid metabolism: 7, 4
- N-Glycan biosynthesis: 7, 3
- Penicillin and cephalosporin biosynthesis: 7, 5
- superoxide radicals degradation: 6, 1
- C5-Branched dibasic acid metabolism: 6, 3
- Toluene degradation: 6, 17
- D-Glutamine and D-glutamate metabolism: 5, 0
- oxalate biosynthesis: 5, 0
- Retinol metabolism: 5, 2
- Isoquinoline alkaloid biosynthesis: 5, 3
- superpathway of ergosterol biosynthesis I: 5, 1
- Drug metabolism - cytochrome P450: 5, 12
- formaldehyde assimilation I (serine pathway): 5, 0
- ascorbate glutathione cycle: 5, 12
- 2'-deoxymugineic acid phytosiderophore biosynthesis: 4, 9
- pyruvate fermentation to acetate and lactate I: 4, 6
- acetyl-CoA biosynthesis II (NADP-dependent pyruvate dehydrogenase): 4, 0
- D-Alanine metabolism: 4, 4
- pentose phosphate pathway (oxidative branch) I: 4, 1
- Synthesis and degradation of ketone bodies: 4, 6
- 4-hydroxyphenylacetate degradation: 4, 3
- monoterpene biosynthesis: 4, 0
- L-isoleucine degradation I: 4, 0
- Glucosinolate biosynthesis: 4, 12
- adenosylcobalamin biosynthesis II (aerobic): 4, 2
- superpathway of cytosolic glycolysis (plants), pyruvate dehydrogenase and TCA cycle: 4, 6
- Butirosin and neomycin biosynthesis: 4, 14
- Cutin, suberine and wax biosynthesis: 4, 0
- Biosynthesis of siderophore group nonribosomal peptides: 3, 1
- Stilbenoid, diarylheptanoid and gingerol biosynthesis: 3, 24
- indole-3-acetate inactivation IX: 3, 10
- Ethylbenzene degradation: 3, 4
- superpathway of L-arginine and L-ornithine degradation: 3, 0
- indole-3-acetate biosynthesis II: 3, 0
- (aminomethyl)phosphonate degradation: 2, 53
- fructan biosynthesis: 2, 3
- o-diquinones biosynthesis: 2, 3
- sinapate ester biosynthesis: 2, 8
- NAD/NADH phosphorylation and dephosphorylation: 2, 3
- pyruvate fermentation to ethanol II: 2, 7
- glucose and glucose-1-phosphate degradation: 2, 0
- Carbon fixation pathways in prokaryotes: 2, 0
- superpathway of chorismate metabolism: 2, 2
- S-methyl-L-methionine cycle: 2, 1
- Dioxin degradation: 2, 1
- trehalose biosynthesis I: 2, 19
- superpathway of (Kdo)2-lipid A biosynthesis: 2, 2
- D-arabinose degradation II: 2, 0
- sedoheptulose bisphosphate bypass: 2, 1
- superpathway of purines degradation in plants: 2, 0
- L-lysine biosynthesis I: 2, 1
- suberin monomers biosynthesis: 2, 0
- dehydro-D-arabinono-1,4-lactone biosynthesis: 2, 6
- detoxification of reactive carbonyls in chloroplasts: 2, 1
- Drug metabolism - other enzymes: 2, 1
- Indole alkaloid biosynthesis: 2, 1
- oleate beta-oxidation (isomerase-dependent, yeast): 2, 2
- lactose degradation II: 2, 15
- polymethylated kaempferol biosynthesis: 2, 1
- rubber biosynthesis: 2, 4
- acetyl-CoA fermentation to butanoate II: 2, 5
- anaerobic aromatic compound degradation (Thauera aromatica): 2, 3
- quercetin glycoside biosynthesis (Arabidopsis): 2, 0
- superpathway of purine nucleotides de novo biosynthesis II: 2, 2
- mannitol degradation II: 2, 5
- formaldehyde oxidation II (glutathione-dependent): 2, 2
- ophiobolin F biosynthesis: 2, 1
- Insect hormone biosynthesis: 2, 10
- phytyl diphosphate biosynthesis: 2, 1
- Neomycin, kanamycin and gentamicin biosynthesis: 2, 3
- volatile benzenoid biosynthesis I (ester formation): 2, 0
- traumatin and (Z)-3-hexen-1-yl acetate biosynthesis: 2, 0
- L-proline biosynthesis II (from arginine): 1, 0
- hydrogen oxidation II (aerobic, NAD): 1, 0
- beta-alanine biosynthesis II: 1, 1
- L-valine degradation I: 1, 6
- L-leucine degradation I: 1, 0
- itaconate degradation: 1, 3
- benzoylanthranilate biosynthesis: 1, 3
- flavonol biosynthesis: 1, 0
- superpathway of phospholipid biosynthesis II (plants): 1, 0
- superpathway of seleno-compound metabolism: 1, 4
- Linoleic acid metabolism: 1, 16
- L-leucine degradation III: 1, 57
- Biosynthesis of ansamycins: 1, 2
- UREA CYCLE: 1, 3
- L-glutamate degradation V (via hydroxyglutarate): 1, 2
- Betalain biosynthesis: 1, 0
- (+)-camphor degradation: 1, 57

Biomass reaction gln1-3 mutant condtion Biomass: 0.00639 160PG + 0.00199 161tPG + 0.000332 180PG + 0.000142 181PG + 0.0041 182PG + 0.00434 183PG + 0.00271 160DGDG + 0.000602 160MGDG + 0.0046 160PC + 0.000273 160SQDG + 0.000694 180DGDG + 0.000158 180MGDG + 0.000455 180PC + 0.000112 180SQDG + 0.00011 181DGDG + 6.99e-05 181MGDG + 0.000254 181PC + 9.96e-05 181SQDG + 0.00082 182DGDG + 0.00145 182MGDG + 0.00422 182PC + 0.000124 182SQDG + 0.0232 183DGDG + 0.0387 183MGDG + 0.00662 183PC + 0.00141 183SQDG + 0.00911 L-Valine + 0.00431 L-Tyrosine + 0.00132 L-Tryptophan + 0.021 L-Threonine + 0.0022 L-Phenylalanine + 0.000988 L-Methionine + 0.00169 L-Lysine + 0.0041 L-Leucine + 0.00288 Ile + 0.00134 His + 0.374 Gly + 0.205 Glt + 0.0585 L-Aspartate + 0.00248 Arg + 0.458 L-Alanine + 30.0005 ATP + 0.0241 Alpha-Glucose + 0.000595 GTP + 0.000561 CTP + 0.0228 Gln + 0.000457 UTP + 0.163 Sucrose + 0.00235 D-Fructose + 0.0043 B-Alanine + 0.00148 D-Ribose + 0.00351 D-Galactose + 0.00525 dATP + 0.00442 Asn + 0.000357 D-Mannose + 0.00217 D-Xylose + 4.71e-05 Maltose + 0.0257 C16:0-Ffa + 0.000899 L-Arabinose + 0.00463 dGTP + 2.06e-05 D-Galacturonate + 0.00229 4-Amino-Butyrate + 0.085 Glycogens + 0.00464 dCTP + 0.00525 dTTP + 0.000712 Raffinose + 0.00014 L-Rhamnose + 0.00201 (9Z)-Octadecenoic Acid + 0.0863 D-Serine + 0.000168 4-Coumarate + 0.000797 Ferulate + 0.00234 C18:0-Ffa + 0.0179 C18:2-Ffa + 0.00195 Chlorophyll + 0.000307 L-3-Amino-Isobutanoate + 0.113 (9Z,12Z,15Z)-Octadecatrienoic Acid + 0.00011 P-Hydroxyphenyl Lignin + 0.00239 Guaiacyl Lignin + 0.000643 Syringyl Lignin + 0.00341 C16:1T-Ffa => 30 ADP + 30 Orthophosphate

Biomass reaction gln1-4 mutant condition Biomass: 0.00222 160PG + 0.00103 161tPG + 0.000103 180PG + 0.00011 181PG + 0.00149 182PG + 0.0014 183PG + 0.00117 160DGDG + 0.000264 160MGDG + 0.00181 160PC + 0.000385 160PE + 6.77e-05 160SQDG + 0.000227 180DGDG + 4.21e-05 180MGDG + 0.000149 180PC + 4.42e-05 180PE + 2.1e-05 180SQDG + 0.000125 181DGDG + 4.45e-05 181MGDG + 0.000172 181PC + 7.21e-05 181PE + 2.97e-05 181SQDG + 0.000399 182DGDG + 0.000642 182MGDG + 0.00219 182PC + 0.00057 182PE + 3.42e-05 182SQDG + 0.00646 183DGDG + 0.0112 183MGDG + 0.00138 183PC + 0.000273 183PE + 0.000193 183SQDG + 0.0107 L-Valine + 0.00506 L-Tyrosine + 0.00155 L-Tryptophan + 0.0247 L-Threonine + 0.00258 L-Phenylalanine + 0.00116 L-Methionine + 0.00199 L-Lysine + 0.00482 L-Leucine + 0.00339 Ile + 0.00157 His + 0.44 Gly + 0.241 Glt + 0.0688 L-Aspartate + 0.00292 Arg + 0.538 L-Alanine + 30.0008 ATP + 0.024 Alpha-Glucose + 0.001 GTP + 0.000945 CTP + 0.0268 Gln + 0.00077 UTP + 0.159 Sucrose + 0.00229 D-Fructose + 0.00505 B-Alanine + 0.00145 D-Ribose + 0.00342 D-Galactose + 0.00299 dATP + 0.00519 Asn + 0.000348 D-Mannose + 0.00215 D-Xylose + 4.59e-05 Maltose + 0.0113 C16:0-Ffa + 0.000867 L-Arabinose + 0.00264 dGTP + 2.01e-05 D-Galacturonate + 0.00269 4-Amino-Butyrate + 0.107 Glycogens + 0.00264 dCTP + 0.00299 dTTP + 0.000694 Raffinose + 0.000136 L-Rhamnose + 0.00131 (9Z)-Octadecenoic Acid + 0.101 D-Serine + 0.00017 4-Coumarate + 0.00081 Ferulate + 0.00116 C18:0-Ffa + 0.0113 C18:2-Ffa + 0.00211 Chlorophyll + 0.000361 L-3-Amino-Isobutanoate + 0.0327 (9Z,12Z,15Z)-Octadecatrienoic Acid => 30 ADP + 30 Orthophosphate